Sulfur metabolism in an organism or community that the file does not name
Subsystem of SRR9275136.asm1 (Gibbons-Lab/2021_microbiome_course_data), a genome-scale metabolic model of an organism or community that the file does not name. It holds 4 reactions.
The model file names no subsystems; reactions are grouped by the subsystem or pathway that their identifiers have in BiGG, VMH, KEGG or MetaCyc, so a group may be only a fragment of its pathway.

1. FMNH2 dependent monooxygenase (FDMOtau)
   Reduced FMN + O2 + Taurine → Aminoacetaldehyde + FMN C17H19N4O9P + H2O + H+ + Sulfite  (cytosol)

2. Aminoacetaldehyde oxidation (ALDD31)
   Aminoacetaldehyde + H2O + NAD+ ⇌ Glycine + 2 H+ + NADH  (cytosol)

3. Metanesulfonate reductase  NADPH2 (MSULR), EC 1.8.2.2
   Methanethiol + 3 H2O + 3 NADP+ ⇌ 4 H+ + Methanesulfonate + 3 NADPH  (cytosol)

4. PAPSSH, EC 3.6.2.2
   2 H+ + Adenosine 3',5'-bisphosphate + Sulfate ⇌ H2O + 3'-Phosphoadenylyl sulfate  (cytosol)